Thiamine metabolism in Ligilactobacillus ruminis ATCC 25644
Subsystem of 525362.39 (emmamglass/ProbioticsAndWomensHealth), a genome-scale metabolic model of Ligilactobacillus ruminis ATCC 25644. It holds 7 reactions and 6 genes.
The model file names no subsystems; reactions are grouped by the subsystem or pathway that their identifiers have in BiGG, VMH, KEGG or MetaCyc, so a group may be only a fragment of its pathway.
Identifiers like lbm:DS830_07595 are KEGG genes, often of other species, which seem to stand in for this genome's matching genes.

reaction | equation | compartment | EC | gene rule | PMID
Hydroxymethylpyrimidine Kinase (Phosphorylating) | Toxopyrimidine + ATP <-> ADP + H+ + 4-Amino-5-phosphomethyl-2-methylpyrimidine | cytosol | 2.7.1.49 | lbm:DS830_07595 | -
Hydroxymethylpyrimidine Phosphokinase | 4-Amino-5-phosphomethyl-2-methylpyrimidine + ATP <-> 4-Amino-2-methyl-5-diphosphomethylpyrimidine + ADP | cytosol | 2.7.4.7 | lbm:DS830_07595 | -
1-Deoxy-D-Xylulose-5-Phosphate Synthase | Pyruvate + H+ + Glyceraldehyde3-phosphate -> 1-deoxy-D-xylulose5-phosphate + CO2 | cytosol | 2.2.1.7 | lru:HMPREF0538_22230 | -
ATP:thiamine phosphotransferase | Thiamine phosphate + ADP -> Thiamin + ATP | cytosol | 2.7.1.89 | mii:BTJ40_13585 | -
Thiamine Pyrophosphokinase | ATP + Thiamin <-> AMP + TPP + H+ | cytosol | 2.7.6.2 | lrm:LRC_12140 | -
Thiamin Diphosphate Phosphohydrolase | H2O + TPP <-> Phosphate + H+ + Thiamine phosphate | cytosol | 3.6.1.15 | lrm:LRC_12160 or psuu:Psuf_007680 | -
Rxnqt-4191.D | H2O + Thiamine phosphate -> Phosphate + H+ + Thiamin | cytosol | 3.1.3.-, 3.1.3.100, 3.1.3.2 | lrm:LRC_12160 or psuu:Psuf_007680 | -